Histidine metabolism in Parasutterella excrementihominis YIT 11859
Subsystem of 762966.3 (emmamglass/ProbioticsAndWomensHealth), a genome-scale metabolic model of Parasutterella excrementihominis YIT 11859. It holds 13 reactions and 23 genes.
The model file names no subsystems; reactions are grouped by the subsystem or pathway that their identifiers have in BiGG, VMH, KEGG or MetaCyc, so a group may be only a fragment of its pathway.
Identifiers like bbay:A4V04_12545 are KEGG genes, often of other species, which seem to stand in for this genome's matching genes.

- ATP + PRPP => PPi + H+ + Phosphoribosyl-ATP in the cytosol. Phosphoribosyladenosine Triphosphate:Pyrophosphate Phosphoribosyltransferase (EC 2.4.2.17), encoded by bbay:A4V04_12545 or bbay:A4V04_00310.
- Phosphoribosyl-ATP + H2O => PPi + 2 H+ + Phosphoribosyl-AMP in the cytosol. Phosphoribosyl-Atp Pyrophosphatase (EC 3.6.1.31), encoded by bbay:A4V04_12510 or vff:VITFI_CDS0187.
- Phosphoribosyl-AMP + H2O <=> phosphoribosylformiminoaicar-phosphate in the cytosol. 1-(5-phospho-D-ribosyl)-AMP 1,6-hydrolase (EC 3.5.4.19), encoded by bbay:A4V04_12515 or vff:VITFI_CDS0187.
- phosphoribosylformiminoaicar-phosphate <=> phosphoribulosylformimino-AICAR-phosphate in the cytosol. 1-(5-Phosphoribosyl)-5-[(5-Phosphoribosylamino)Methylideneamino]Imidazole-4-Carboxamide Ketol-Isomerase (EC 5.3.1.16), encoded by bbay:A4V04_12525 or sand:H3309_12005.
- phosphoribulosylformimino-AICAR-phosphate + L-Glutamine => D-erythro-imidazol-glycerol-phosphate + L-Glutamate + H+ + AICAR in the cytosol. GLUTAMIDOTRANS-RXN (EC 2.4.2.-, 4.1.3.-, 4.3.2.10), encoded by bbay:A4V04_12520 or bbay:A4V04_12530 or rsy:RSUY_05230.
- imidazole acetol-phosphate + L-Glutamate <=> L-histidinol-phosphate + 2-Oxoglutarate in the cytosol. 5-Amino-2-oxopentanoate:2-oxoglutarate aminotransferase (EC 2.6.1.9), encoded by bbay:A4V04_02645 or gqu:AWC35_24010 or bbay:A4V04_01485.
- H2O + L-histidinol-phosphate => Phosphate + L-Histidinol in the cytosol. HISTIDPHOS-RXN (EC 3.1.3.15), encoded by tbh:Tbon_11295.
- L-Histidinol + NAD <=> NADH + H+ + L-Histidinal in the cytosol. Histidinol dehydrogenase (EC 1.1.1.23), encoded by bbay:A4V04_12540 or tpi:TREPR_3204.
- L-Histidinal + H2O + NAD <=> L-Histidine + NADH + 2 H+ in the cytosol. Histidinal dehydrogenase (EC 1.1.1.23), encoded by bbay:A4V04_12540 or tpi:TREPR_3204.
- L-Histidine => Urocanate + NH3 in the cytosol. L-Histidine Ammonia-Lyase (Urocanate-Forming) (EC 4.3.1.3), encoded by bbay:A4V04_10525 or bbay:A4V04_10460 or bbay:A4V04_08685.
- 5-Formiminotetrahydrofolate + L-Glutamate <=> N-Formimino-L-glutamate + Tetrahydrofolate in the cytosol. 5-Formiminotetrahydrofolate:L-glutamate N-formiminotransferase (EC 2.1.2.5), encoded by bbay:A4V04_09620 or osp:Odosp_0734.
- D-erythro-imidazol-glycerol-phosphate => H2O + imidazole acetol-phosphate in the cytosol. D-erythro-1-(Imidazol-4-yl)glycerol 3-phosphate hydro-lyase (EC 4.2.1.19), encoded by bbay:A4V04_12535.
- Imidazole acetaldehyde + H2O + NAD <=> 4-Imidazoleacetate + NADH + 2 H+ in the cytosol. Imidazole acetaldehyde:NAD+ oxidoreductase (EC 1.2.1.3), encoded by sld:T261_0279.